SRR9220458.asm1 (Gibbons-Lab/2021_microbiome_course_data): genome-scale metabolic model of an organism or community that the file does not name
File SRR9220458.asm1.xml.gz in the GitHub repository Gibbons-Lab/2021_microbiome_course_data.
Description: This model was built with CarveMe version 1.5.1

The model has 2190 reactions, 1312 metabolites and 804 genes. Metabolites by compartment: cytosol 886, extracellular space 221, periplasm 205.
The model file names no subsystems; reactions are grouped by the subsystem or pathway that their identifiers have in BiGG, VMH, KEGG or MetaCyc, so a group may be only a fragment of its pathway.

Subsystems (reactions, genes):
- Exchange and demand reactions: 222, 0
- Transport, Inner Membrane: 171, 119
- Transport: 142, 150
- Cofactor and Prosthetic Group Biosynthesis: 116, 100
- Glycerophospholipid metabolism: 108, 16
- Alternate Carbon Metabolism: 105, 107
- Nucleotide Salvage Pathway: 98, 67
- PHAs Metabolism: 66, 2
- Transport, Outer Membrane Porin: 66, 3
- Transport, extracellular: 47, 41
- Cell Envelope Biosynthesis: 44, 26
- Amino Acid Metabolism: 39, 26
- Inorganic Ion Transport and Metabolism: 39, 45
- Arginine and proline metabolism: 35, 28
- Glycolysis / Gluconeogenesis: 32, 50
- Reactions with no subsystem: 32, 34
- Purine and Pyrimidine Biosynthesis: 28, 31
- Nucleotide Metabolism: 27, 15
- Methionine Metabolism: 25, 19
- Tyrosine, Tryptophan, and Phenylalanine Metabolism: 24, 30
- Pyrimidine metabolism: 21, 7
- Valine, leucine, and isoleucine metabolism: 19, 18
- Oxidative Phosphorylation: 19, 24
- Murein Recycling: 18, 18
- Pyruvate metabolism: 18, 27
- Nitrogen metabolism: 18, 15
- Cysteine Metabolism: 17, 16
- Threonine and Lysine Metabolism: 16, 23
- Cofactor and Prosthetic Group Metabolism: 16, 19
- Fatty Acid Metabolism: 16, 3
- Butanoate metabolism: 15, 13
- Citric Acid Cycle: 15, 22
- Amino acids and related molecules: 15, 12
- Histidine metabolism: 15, 13
- Folate Metabolism: 15, 14
- Transport, Outer Membrane: 14, 0
- Carbohydrates and related molecules: 14, 13
- Pentose phosphate pathway: 14, 18
- Glycine and Serine Metabolism: 12, 16
- Starch and sucrose metabolism: 12, 13
- Purine metabolism: 12, 7
- ATP-driven transport: 12, 20
- Carbohydrate Metabolism: 11, 10
- Secondary transporters: 10, 8
- Xenobiotic tolerance: 10, 2
- Murein Biosynthesis: 10, 9
- Fructose and mannose metabolism: 9, 9
- Alanine and Aspartate Metabolism: 8, 11
- Iron uptake and metabolism: 8, 3
- Metabolite Repair: 8, 2
- Vitamins and Cofactor Biosynthesis: 7, 4
- Galactose metabolism: 7, 8
- Mannan Metabolism: 7, 1
- Glutamate metabolism: 7, 13
- Lipid Metabolism: 7, 4
- Transport, ABC system: 6, 12
- Membrane Lipid Metabolism: 6, 13
- Transport of unknown mechanism: 6, 0
- Coenzymes and prosthetic groups: 6, 5
- Phenylalanine, tyrosine and tryptophan biosynthesis: 6, 6
- Pyrimidine catabolism: 6, 5
- Terpenoid backbone biosynthesis: 6, 3
- Polyprenyl Metabolism: 6, 2
- Central Metabolism: 5, 5
- Methylglyoxal Metabolism: 5, 7
- Nucleotides: 5, 4
- Thiamine metabolism: 5, 3
- Oxidoreduction of electron transfer metabolites: 5, 11
- Glyoxylate Metabolism: 5, 3
- NAD Metabolism: 5, 5
- Fatty acid activation: 5, 1
- Anaplerotic Reactions: 5, 3
- Energy Production and Conversion: 4, 5
- Selenoamino acid metabolism: 4, 4
- Lysine biosynthesis: 4, 4
- Aromatic Compound degradation: 4, 1
- PEP-dependent transporter: 4, 5
- Glycine, serine and threonine metabolism: 4, 5
- Fatty acid synthesis: 4, 6
- Xylan Metabolism: 4, 2
- 1 2 Propanediol Catabolism: 3, 4
- Other Amino Acid Metabolism: 3, 4
- Amino acid metabolism: Valine, Leucine and Isoleucine biosynthesis: 3, 3
- Riboflavin metabolism: 3, 4
- Purine metabolism (De novo): 3, 3
- TCA cycle: 3, 5
- Redox Metabolism: 3, 4
- Vitamin B12 and protoheme metabolism: 3, 1
- Sulfur metabolism: 3, 3
- Nicotinate and nicotinamide metabolism: 3, 2
- Alternate Carbon and Nitrogen source, Amines and Polyamines Metabolism: 3, 2
- Membrane bioenergetics: 3, 2
- Alternate Carbon and Nitrogen source, D Amino acids Metabolism: 3, 1
- Folate biosynthesis: 3, 2
- Glyoxylate and dicarboxylate metabolism: 3, 6
- Cell Wall/Membrane/Envelope Metabolism: 3, 3
- Inositol phosphate metabolism: 3, 2
- Valine, leucine and isoleucine degradation: 3, 2
- Nucleotides and nucleic acids: 3, 2
- Alternate Carbon: 2, 2
- Pentose and glucuronate interconversions: 2, 2
- aminophosphonate metabolism: 2, 1
- Arabinogalactan biosynthesis: 2, 1
- Stickland Reaction: 2, 2
- Glycerolipid metabolism: 2, 5
- Ubiquinone and other terpenoid-quinone biosynthesis: 2, 0
- beta-Alanine metabolism: 2, 3
- Fatty Acid Degradation: 2, 1
- Phosphate and sulfur: 2, 0
- One carbon pool by folate: 2, 2
- Glucan Metabolism: 2, 2
- Nitrite metabolism: 2, 2
- Transport, solvent extrusion: 2, 2
- Mannitol Metabolism: 2, 1
- Channel-type facilitator: 2, 5
- Biomass and maintenance functions: 2, 3
- Vitamin B6 metabolism: 2, 1
- Phosphonate and phosphate metabolism: 2, 1
- Inorganic polyphosphates metabolism: 2, 1
- Aminosugar metabolism: 2, 2
- Aromatic Acid Breakdown: 1, 1
- Aminosugars metabolism: 1, 1
- Alternate Carbon, Butanediol Metabolism: 1, 1
- Vitamins & Cofactor Biosynthesis: 1, 0
- Amino acid metabolism: Cysteine and Methionine metabolism: 1, 1
- IMP Biosynthesis: 1, 1
- Alanine, aspartate and glutamate metabolism: 1, 1
- Cofactor and Prosthetic Group Biosynthesis, Pantothenate and CoA Biosynthesis: 1, 1
- Alternate Carbon and Nitrogen source, Dipeptide Metabolism: 1, 1
- Cell Envelope Biosynthesis, Cellulose Metabolism: 1, 1
- ROS Detoxification: 1, 1
- Cellulose Metabolism: 1, 1
- Other function: 1, 1
- Carbon metabolism: 1, 2
- Alternate Carbon and Nitrogen source, Ectoine Metabolism: 1, 1
- Pyrimidine Biosynthesis: 1, 1
- Methane metabolism: 1, 4
- Energy Metabolism: 1, 1
- Cholesterol metabolism: 1, 2
- Hydrogen production: 1, 2
- Teichoic acid biosynthesis: 1, 1
- Sulfite metabolism: 1, 0
- Citrate cycle (TCA cycle): 1, 1
- Lipids: 1, 4
- Fatty acid elongation: 1, 4
- Laminarine Metabolism: 1, 2
- Lysine metabolism: 1, 1
- Membrane Metabolism: 1, 2
- Photosynthesis: 1, 1
- Cofactor and Prosthetic Group Biosynthesis, Terpenoid backbone biosynthesis: 1, 1
- Inositol Metabolism: 1, 1
- Cofactor biosynthesis: Folate biosynthesis: 1, 1
- Other: 1, 0
- ORN transport: 1, 1
- Pantothenate and CoA biosynthesis: 1, 1
- Porphyrin and chlorophyll metabolism: 1, 1
- Aromatic Compounds Degradation, Phenylacetyl CoA Catabolom: 1, 0
- Propanoate metabolism: 1, 2
- CoA Biosynthesis: 1, 1
- Amino acid metabolism: Proline and Arginine metabolism: 1, 0
- Translation: 1, 2
- Raffinose Metabolism: 1, 2
- Alternate Carbon source: 1, 1
- Thiamin Biosynthesis: 1, 1
- Tryptophan metabolism: 1, 1
- Amino sugar and nucleotide sugar metabolism: 1, 1
- Peptidoglycan Metabolism: 1, 0
- UREA CYCLE: 1, 6

Biomass reaction Biomass reaction: 0.000223 10-Formyltetrahydrofolate + 0.513689 L-Alanine + 0.000223 S-Adenosyl-L-methionine + 0.295792 L-Arginine + 0.241055 L-Asparagine + 0.241055 L-Aspartate + 54.1248 ATP + 0.005205 Calcium + 0.005205 Chloride + 0.000576 Coenzyme A + 0.0001 Co2+ + 0.133508 CTP + 0.000709 Copper + 0.09158 L-Cysteine + 0.026166 DATP + 0.027017 DCTP + 0.027017 DGTP + 0.026166 DTTP + 0.000223 Flavin adenine dinucleotide oxidized + 0.006715 Fe2+ + 0.007808 Iron (Fe3+) + 0.26316 L-Glutamine + 0.26316 L-Glutamate + 0.612638 Glycine + 0.215096 GTP + 48.6015 H2O + 0.094738 L-Histidine + 0.290529 L-Isoleucine + 0.195193 Potassium + 0.450531 L-Leucine + 0.343161 L-Lysine + 0.153686 L-Methionine + 0.008675 Magnesium + 0.000223 5,10-Methylenetetrahydrofolate + 0.000691 Manganese + 0.0001 Menaquinol 8 + 0.001831 Nicotinamide adenine dinucleotide + 0.000447 Nicotinamide adenine dinucleotide phosphate + 0.185265 L-Phenylalanine + 0.221055 L-Proline + 0.000223 Pyridoxal 5'-phosphate + 0.000223 Riboflavin C17H20N4O6 + 0.215792 L-Serine + 0.004338 Sulfate + 0.000223 5,6,7,8-Tetrahydrofolate + 0.000223 Thiamine diphosphate + 0.253687 L-Threonine + 0.056843 L-Tryptophan + 0.137896 L-Tyrosine + 0.1 Undecaprenyl-diphospho-N-acetylmuramoyl-(N-acetylglucosamine)-L-ala-D-glu-meso-2,6-diaminopimeloyl-D-ala-D-ala + 0.144104 UTP + 0.423162 L-Valine + 0.000341 Zinc => 53.95 ADP + 53.95 H+ + 53.9457 Phosphate + 0.773903 Diphosphate